Pathway: Taurine and hypotaurine metabolism - Acetobacter pasteurianus IFO 3283-03
KEGG pathway apf00430
Organism: Acetobacter pasteurianus IFO 3283-03 (Prokaryotes > Bacteria > Alphaproteobacteria > Acetobacter)
Projected from a reference pathway through KEGG orthologs, so not all of it need apply to this organism.
Class: Metabolism > Metabolism of other amino acids

Phosphate acetyltransferase-acetate kinase pathway, acetyl-CoA => acetate (module M00579, complete in this genome):
Step 1: Acetyl-CoA <=> Acetyl phosphate. Acetyl-CoA + Orthophosphate <=> CoA + Acetyl phosphate (R00230, EC 2.3.1.8). Catalysed by phosphate acetyltransferase: APA03_14710.
Step 2: Acetyl phosphate <=> Acetate. ATP + Acetate <=> ADP + Acetyl phosphate (R00315, EC 2.7.2.1). Catalysed by acetate kinase: APA03_14700.

Further reactions:
  Taurine => 5-L-Glutamyl-taurine. (5-L-Glutamyl)-peptide + Taurine <=> Peptide + 5-L-Glutamyl-taurine (R01687, EC 2.3.2.2). Catalysed by gamma-glutamyltranspeptidase / glutathione hydrolase: APA03_00430, APA03_02770.
  Taurine => Aminoacetaldehyde + Sulfite. Taurine + 2-Oxoglutarate + Oxygen <=> Sulfite + Aminoacetaldehyde + Succinate + CO2 (R05320, EC 1.14.11.17). Catalysed by taurine dioxygenase: APA03_13710.

Compounds on the reference map, across all species:
Pyruvate; Acetyl-CoA; L-Glutamate; 2-Oxoglutarate; Acetate; L-Alanine; Acetaldehyde; Sulfite; L-Cysteine; Acetyl phosphate; Taurine; L-Cysteate; Hypotaurine; Sulfoacetaldehyde; 3-Sulfino-L-alanine; Cysteamine; Taurocyamine; N-Phosphotaurocyamine; Taurocholate; 2-Hydroxyethanesulfonate; 5-L-Glutamyl-taurine; Aminoacetaldehyde; Sulfoacetate; Sulfoacetyl-CoA

Modules complete in this genome:
  Phosphate acetyltransferase-acetate kinase pathway, acetyl-CoA => acetate (M00579)

Related pathways:
  Cysteine and methionine metabolism; Cyanoamino acid metabolism; Glutathione metabolism; Pyruvate metabolism; Sulfur metabolism
